Alternate Carbon and Nitrogen source, Amines and Polyamines Metabolism in an organism or community that the file does not name
Subsystem of P1_F1 (Mvgnu/glyclact), a genome-scale metabolic model of an organism or community that the file does not name. It holds 7 reactions and 7 genes.
The model file names no subsystems; reactions are grouped by the subsystem or pathway that their identifiers have in BiGG, VMH, KEGG or MetaCyc, so a group may be only a fragment of its pathway.

1. CHOLINE-SULFATASE-RXN, EC 3.1.6.6
   Choline sulfate + H2O -> Choline + H+ + Sulfate  (cytosol)
   Genes: AFOLCCFP_00880

2. Carnitine 3 dehydrogenase
   L-Carnitine + NAD+ -> 3 dehydrocarnitine + H+ + NADH  (cytosol)

3. 3 oxoacid CoA transferase  Succinyl CoA dehydrocarnitine
   3 dehydrocarnitine + Succinyl-CoA -> 3 dehydrocarnitine coenzyme A + Succinate  (cytosol)
   Genes: AFOLCCFP_00036 and AFOLCCFP_00037

4. Glycine betaine CoA C acetyltransferase
   CoA + 3 dehydrocarnitine coenzyme A <-> Acetyl-CoA + Glycine betaine coenzyme A  (cytosol)
   Genes: AFOLCCFP_00035 or AFOLCCFP_00420

5. Glycine betaine CoA thioesterase
   Glycine betaine coenzyme A + H2O -> CoA + Glycine betaine + H+  (cytosol)

6. Glycine betaine demethylase
   Glycine betaine + H2O + O2 -> N,N-Dimethylglycine + Formaldehyde + Hydrogen peroxide  (cytosol)

7. Dimethylglycine dehydrogenase
   N,N-Dimethylglycine + H2O + NAD+ <-> Formaldehyde + H+ + NADH + Sarcosine  (cytosol)
   Genes: AFOLCCFP_01397 and AFOLCCFP_04593

Genes: AFOLCCFP_00880, AFOLCCFP_01397, AFOLCCFP_04593, AFOLCCFP_00035, AFOLCCFP_00420, AFOLCCFP_00036, AFOLCCFP_00037